A KEGG organism pathway
Organism: Corynebacterium pyruviciproducens (Prokaryotes > Bacteria > Actinomycetota > Corynebacterium)
Projected from a reference pathway through KEGG orthologs, so not all of it need apply to this organism.

Reaction sequence 1 (genes listed for only part of it)
(1) Nitrate => Nitrite. Nitrite + Acceptor + H2O <=> Nitrate + Reduced acceptor (R00798, EC 1.7.99.-). Catalysed by nitrate reductase / nitrite oxidoreductase, alpha subunit: CYJ47_07690; nitrate reductase / nitrite oxidoreductase, beta subunit: narH (CYJ47_07695); nitrate reductase gamma subunit: narI (CYJ47_07705). Alternatively: Nitrate + Hydroquinone <=> Nitrite + Quinone + H2O (R09497, EC 1.7.5.1). Catalysed by nitrate reductase / nitrite oxidoreductase, alpha subunit: CYJ47_07690; nitrate reductase / nitrite oxidoreductase, beta subunit: narH; nitrate reductase gamma subunit: narI.
(2) Nitrite => Ammonia. Reaction R00787 or R05712. No gene is listed for this step.

Name of this pathway: Nitrogen cycle - Corynebacterium pyruviciproducens
KEGG pathway cpyr01310
Class: Pathway map

This map is essentially the same as map00910 Nitrogen metabolism, but an emphasis here is how chemical compounds are transformed as a biogeochemical cycle and how different microorganisms are involved in specific transformation processes represented by KEGG module M numbers. They include: nitrogen fixation of converting atmospheric nitrogen to ammonia by diazotrophs, such as Rhizobium and Klebsiella, nitrification or oxidation of ammonia to nitrite and nitrate by denitrifying bacteria, such as Nitrosospira, denitrification or reduction of nitrate ultimately to molecular nitrogen by denitrifying bacteria, such as Pseudomonas, dissimilatory nitrate reduction from nitrate to ammonia by many bacteria including Enterobacteria, and annamox or anaerobic ammonium oxidation for conversion of nitrite and ammonium ion directly to molecular nitrogen by certain Planctomycetota. In the nitrogen cycle, eukaryotes are involved only in the energy-consuming assimilatory nitrate reduction. More details of organism groups responsible for each transformation step can be viewed from Taxonomy mapping.
